Galactose metabolism in an organism or community that the file does not name
Subsystem of F. saccharivorans H1 (complicatedZ/CGP), a genome-scale metabolic model of an organism or community that the file does not name. It holds 14 reactions and 10 genes.
The model file names no subsystems; reactions are grouped by the subsystem or pathway that their identifiers have in BiGG, VMH, KEGG or MetaCyc, so a group may be only a fragment of its pathway.

1. UDPglucose 4-epimerase (rxn00214_c0), EC 5.1.3.2
   UDP-glucose ⇌ UDP-galactose  (cytosol)
   Genes: NOIBFMEG_00833

2. UDP-D-galactopyranose furanomutase (rxn00358_c0), EC 5.4.99.9
   UDP-galactose ⇌ UDP-D-galacto-1,4-furanose  (cytosol)
   Genes: NOIBFMEG_00700

3. UDPglucose:alpha-D-galactose-1-phosphate uridylyltransferase (rxn00701_c0), EC 2.7.7.12
   UDP-glucose + D-Galactose 1-phosphate ⇌ UDP-galactose + Glucose-1-phosphate  (cytosol)
   Genes: NOIBFMEG_00834

4. a-galactosidase (stachyose) (rxn02596_c0), EC 3.2.1.22
   H2O + Stachyose → Galactose + Melitose  (cytosol)
   Genes: NOIBFMEG_01658

5. melibiose galactohydrolase (rxn00817_c0), EC 3.2.1.22
   H2O + Melibiose ⇌ D-Glucose + Galactose  (cytosol)
   Genes: NOIBFMEG_01658

6. ATP:D-galactose 1-phosphotransferase (rxn00808_c0), EC 2.7.1.6
   ATP + Galactose → ADP + H+ + D-Galactose 1-phosphate  (cytosol)
   Genes: NOIBFMEG_00835

7. UTP:alpha-D-galactose-1-phosphate uridylyltransferase (rxn00355_c0), EC 2.7.7.10
   UTP + D-Galactose 1-phosphate → PPi + UDP-galactose  (cytosol)
   Genes: NOIBFMEG_00834

8. Raffinose galactohydrolase (rxn00818_c0), EC 3.2.1.22
   H2O + Melitose → Sucrose + Galactose  (cytosol)
   Genes: NOIBFMEG_01658

9. sucrose glucohydrolase (rxn00575_c0), EC 3.2.1.10, 3.2.1.20, 3.2.1.48
   H2O + Sucrose → D-Glucose + D-Fructose  (cytosol)
   Genes: NOIBFMEG_00520

10. rxn03838 (rxn03838_c0), EC 3.2.1.22
   H2O + Manninotriose → Galactose + Melibiose  (cytosol)
   Genes: NOIBFMEG_01658

11. Protein-N(pai)-phosphohistidine:sugar N(pai)-phosphotransferase (rxn06934_c0), EC 2.7.1.69
   Dulcose + Protein N-pros-phosphohistidine ⇌ Galactitol 1-phosphate + Protein histidine  (cytosol)
   Genes: NOIBFMEG_03243 or NOIBFMEG_03243 or NOIBFMEG_03243

12. Galactitol-1-phosphate:NAD oxidoreductase (rxn03856_c0), EC 1.1.1.-, 1.1.1.251
   NAD + Galactitol 1-phosphate ⇌ NADH + H+ + D-Tagatose 6-phosphate  (cytosol)
   Genes: NOIBFMEG_00981

13. ATP:D-tagatose-6-phosphate 1-phosphotransferase (rxn02314_c0), EC 2.7.1.11, 2.7.1.144, 2.7.1.56
   ATP + D-Tagatose 6-phosphate → ADP + H+ + D-Tagatose 1,6-biphosphate  (cytosol)
   Genes: NOIBFMEG_00315

14. N-Acetyl-D-galactosamine 6-phosphate amidohydrolase (rxn03504_c0), EC 3.5.1.25
   H2O + N-Acetyl-D-galactosamine 6-phosphate ⇌ Acetate + D-Galactosamine 6-phosphate  (cytosol)
   Genes: NOIBFMEG_02070